One subsystem of blankName (saracardoso/Metabolic_Models), a genome-scale metabolic model of Homo sapiens: 27 reactions and 12 genes.

reaction | equation | compartment | EC | gene rule | PMID
MAR04160 | GTP + H2O -> 6-[(1S,2R)-1,2-dihydroxy-3-triphosphooxypropyl]-7,8-dihydropterin + formate + H+ | cytosol | 3.5.4.16 | GCH1 | 10727395
MAR04163 | 6-[(1S,2R)-1,2-dihydroxy-3-triphosphooxypropyl]-7,8-dihydropterin -> 6-pyruvoyltetrahydropterin + triphosphate | cytosol | 4.2.3.12 | PTS | 7493990
MAR04165 | 6-pyruvoyltetrahydropterin + 2 H+ + 2 NADPH <-> 2 NADP+ + tetrahydrobiopterin | cytosol | 1.1.1.153 | SPR | -
MAR04523 | dihydrobiopterin + H+ + NADPH <-> NADP+ + tetrahydrobiopterin | cytosol | 1.5.1.34 | QDPR | 7317032
L-Tryptophan, Tetrahydrobiopterin:Oxygen Oxidoreductase (5-Hydroxylating) | O2 + tetrahydrobiopterin + tryptophan -> 5-hydroxy-L-tryptophan + dihydrobiopterin + H2O | cytosol | 1.14.16.4 | TPH1 or TPH2 | -
MAR08740 | 5-methyl-THF + dihydrobiopterin -> 5,10-methylene-THF + H+ + tetrahydrobiopterin | cytosol | - | - | -
MAR04166 | 6-pyruvoyltetrahydropterin + H+ + NADPH -> 6-lactoyl-5,6,7,8-tetrahydropterin + NADP+ | cytosol | 1.1.1.153, 1.1.1.220 | SPR | 1883349, 2511841 Closed in the default model.
MAR04167 | 6-lactoyl-5,6,7,8-tetrahydropterin + H+ + NADPH -> NADP+ + tetrahydrobiopterin | cytosol | 1.1.1.153 | SPR | 1883349 Closed in the default model.
MAR04816 | 6-[(1S,2R)-1,2-dihydroxy-3-triphosphooxypropyl]-7,8-dihydropterin + 3 H2O -> dihydroneopterin + 2 H+ + 3 Pi | cytosol | 3.1.3.1 | ALPL or ALPP or ALPG or ALPI | 1730777 Closed in the default model.
MAR04833 | 2,5-diaminopyrimidine nucleoside triphosphate + formate + H+ -> formamidopyrimidine nucleoside triphosphate + H2O | cytosol | 3.5.4.16 | GCH1 | 10727395 Closed in the default model.
MAR04162 | GTP + H2O -> 6-[(1S,2R)-1,2-dihydroxy-3-triphosphooxypropyl]-7,8-dihydropterin + formate + H+ | nucleus | 3.5.4.16 | GCH1 | 10727395
MAR08738 | 6-[(1S,2R)-1,2-dihydroxy-3-triphosphooxypropyl]-7,8-dihydropterin -> 6-pyruvoyltetrahydropterin + triphosphate | nucleus | 4.2.3.12 | PTS | -
MAR08739 | 6-pyruvoyltetrahydropterin + 2 H+ + 2 NADPH -> 2 NADP+ + tetrahydrobiopterin | nucleus | 1.1.1.153 | SPR | -
MAR04834 | 2,5-diaminopyrimidine nucleoside triphosphate + formate + H+ -> formamidopyrimidine nucleoside triphosphate + H2O | nucleus | 3.5.4.16 | GCH1 | 10727395 Closed in the default model.
MAR04169 | GTP + H2O -> formamidopyrimidine nucleoside triphosphate | cytosol | 3.5.4.16 | GCH1 | 10727395 Closed in the default model.
MAR04170 | GTP + H2O -> formamidopyrimidine nucleoside triphosphate | nucleus | 3.5.4.16 | GCH1 | 10727395 Closed in the default model.
MAR04539 | 4alpha-hydroxytetrahydrobiopterin <-> H2O + O2-4a-cyclic-tetrahydrobiopterin | cytosol | 4.2.1.96 | PCBD2 or PCBD1 | 10727395, 8921004, 10727395, 10727395, 10727395
MAR04541 | O2-4a-cyclic-tetrahydrobiopterin <-> quinonoid dihydrobiopterin | cytosol | 4.2.1.96 | PCBD2 or PCBD1 | -
MAR04543 | 4alpha-hydroxytetrahydrobiopterin <-> H2O + quinonoid dihydrobiopterin | cytosol | 4.2.1.96 | PCBD2 or PCBD1 | 1988938, 1355046, 10727395
MAR04540 | 4alpha-hydroxytetrahydrobiopterin <-> H2O + O2-4a-cyclic-tetrahydrobiopterin | nucleus | 4.2.1.96 | PCBD2 or PCBD1 | 10727395, 8921004, 10727395, 10727395, 10727395
MAR04542 | O2-4a-cyclic-tetrahydrobiopterin <-> quinonoid dihydrobiopterin | nucleus | 4.2.1.96 | PCBD2 or PCBD1 | 8921004
MAR04544 | 4alpha-hydroxytetrahydrobiopterin <-> H2O + quinonoid dihydrobiopterin | nucleus | 4.2.1.96 | PCBD2 or PCBD1 | 1988938, 1355046, 10727395
MAR04817 | 2,5-diamino-6-(5-triphosphoryl-3,4-trihydroxy-2-oxopentyl)-amino-4-oxopyrimidine -> 6-[(1S,2R)-1,2-dihydroxy-3-triphosphooxypropyl]-7,8-dihydropterin + H2O | cytosol | 3.5.4.16 | GCH1 | 10727395 Closed in the default model.
MAR04818 | 2,5-diamino-6-(5-triphosphoryl-3,4-trihydroxy-2-oxopentyl)-amino-4-oxopyrimidine -> 6-[(1S,2R)-1,2-dihydroxy-3-triphosphooxypropyl]-7,8-dihydropterin + H2O | nucleus | 3.5.4.16 | GCH1 | 10727395 Closed in the default model.
MAR04835 | 2,5-diamino-6-(5-triphosphoryl-3,4-trihydroxy-2-oxopentyl)-amino-4-oxopyrimidine -> 2,5-diaminopyrimidine nucleoside triphosphate | cytosol | 3.5.4.16 | GCH1 | 10727395 Closed in the default model.
MAR04836 | 2,5-diamino-6-(5-triphosphoryl-3,4-trihydroxy-2-oxopentyl)-amino-4-oxopyrimidine -> 2,5-diaminopyrimidine nucleoside triphosphate | nucleus | 3.5.4.16 | GCH1 | 10727395 Closed in the default model.
MAR08538 | 4alpha-hydroxytetrahydrobiopterin -> dihydrobiopterin + H2O | cytosol | 4.2.1.96 | PCBD2 or PCBD1 | -

Subsystem: Biopterin metabolism